One subsystem of Tepidimicrobiaceae_MAG_10__testmultiplegenomes_RAST_fbamodel_SEED_model (TheMEMOLab/SalmonMicrobialGenomeAtlas_SMGA), a genome-scale metabolic model of an organism or community that the file does not name: 4 reactions and 5 genes.
The model file names no subsystems; reactions are grouped by the subsystem or pathway that their identifiers have in BiGG, VMH, KEGG or MetaCyc, so a group may be only a fragment of its pathway.

- L-Histidine → NH3 + Urocanate in the cytosol_0. L histidine ammonia lyase urocanate forming (EC 4.3.1.3), encoded by Tepidimicrobiaceae_MAG_10__testmultiplegenomes.RAST.CDS.1435.
- H+ + 4-Imidazolone-5-propanoate ⇌ H2O + Urocanate in the cytosol_0. 4,5-Dihydro-4-oxo-5-imidazolepropanoate hydro-lyase (EC 4.2.1.49), encoded by Tepidimicrobiaceae_MAG_10__testmultiplegenomes.RAST.CDS.1434.
- H2O + H+ + 4-Imidazolone-5-propanoate → N-Formimino-L-glutamate in the cytosol_0. 4-imidazolone-5-propanoate amidohydrolase (EC 3.5.2.7), encoded by Tepidimicrobiaceae_MAG_10__testmultiplegenomes.RAST.CDS.1075.
- L-Glutamate + 5-Formiminotetrahydrofolate ⇌ Tetrahydrofolate + N-Formimino-L-glutamate in the cytosol_0. 5-Formiminotetrahydrofolate:L-glutamate N-formiminotransferase (EC 2.1.2.5), encoded by (Tepidimicrobiaceae_MAG_10__testmultiplegenomes.RAST.CDS.1621 or Tepidimicrobiaceae_MAG_10__testmultiplegenomes.RAST.CDS.1074) or (Tepidimicrobiaceae_MAG_10__testmultiplegenomes.RAST.CDS.1074 or Tepidimicrobiaceae_MAG_10__testmultiplegenomes.RAST.CDS.1621).

Subsystem: Histidine metabolism